Butanoate metabolism in Yarrowia lipolytica CLIB122
Subsystem of blankName (JBiaggi/GECKO), a genome-scale metabolic model of Yarrowia lipolytica CLIB122. It holds 3 reactions and 3 genes.

1. succinate-semialdehyde dehydrogenase (NADP) (1023)
   succinic semialdehyde + H2O + NADP(+) + 0.674779 prot_Q6C0B4 -> 2 H+_p+1 + NADPH + succinate  (cytoplasm)
   Genes: YALI0F26191g

2. glutamate decarboxylase (469)
   H+_p+1 + L-glutamate + 0.286032 prot_Q6C2F2 -> gamma-aminobutyrate + carbon dioxide  (cytoplasm)
   Genes: YALI0F08415g

3. 4-aminobutyrate transaminase (68)
   gamma-aminobutyrate + 2-oxoglutarate + 1.59381 prot_Q6C5G6 -> succinic semialdehyde + L-glutamate  (cytoplasm)
   Genes: YALI0E18238g